One subsystem of protein (wtscott31/megasphaera-mjr8396c-gem), a genome-scale metabolic model of Bifidobacterium adolescentis: 5 reactions and 3 genes.

1. (R)-4'-Phosphopantothenate:L-cysteine ligase, EC 6.3.2.5
   CTP + L-Cysteine + 4-phosphopantothenate -> PPi + 2 H+ + CMP + (R)-4'-Phosphopantothenoyl-L-cysteine  (cytosol)
   Genes: WP_038444224.1

2. N-[(R)-4'-Phosphopantothenoyl]-L-cysteine carboxy-lyase, EC 4.1.1.36
   H+ + (R)-4'-Phosphopantothenoyl-L-cysteine -> CO2 + Phosphopantetheine  (cytosol)
   Genes: WP_038444224.1

3. ATP:pantetheine-4'-phosphate adenylyltransferase, EC 2.7.7.3
   ATP + Phosphopantetheine <-> PPi + Dephospho-CoA  (cytosol)
   Genes: WP_021913439.1

4. ATP:dephospho-CoA 3'-phosphotransferase, EC 2.7.1.24
   ATP + Dephospho-CoA -> H+ + ADP + CoA  (cytosol)
   Genes: WP_021913703.1

5. (R)-4'-Phosphopantothenate:L-cysteine ligase, EC 6.3.2.5
   ATP + L-Cysteine + 4-phosphopantothenate -> PPi + 2 H+ + AMP + (R)-4'-Phosphopantothenoyl-L-cysteine  (cytosol)
   Genes: WP_038444224.1

Genes: WP_021913703.1, WP_021913439.1, WP_038444224.1

Subsystem: coenzyme A biosynthesis I (prokaryotic)